# Nucleotide metabolism - Lactobacillus mulieris
KEGG pathway lmul01232
Organism: Lactobacillus mulieris (Prokaryotes > Bacteria > Bacilli > Lactobacillus)
Genes are placed on KEGG's reference pathway by orthology. The organism may not use every step.
Only part of this genome's gene assignments is listed here.
Class: Pathway map

[Pyrimidine deoxyribonucleotide biosynthesis, UDP => dTTP (module M00938, partly present)]
(1) UDP <=> dUDP. Reaction R02018.
(2) dUDP <=> dUTP. ATP + dUDP <=> ADP + dUTP (R02331, EC 2.7.4.6). Catalysed by nucleoside-diphosphate kinase: ndk (PUW59_01150).
(3) dUTP => dUMP. dUTP + H2O <=> dUMP + Diphosphate (R02100, EC 3.6.1.23). Catalysed by dUTP diphosphatase: PUW59_07795.
(4) dUMP => dTMP. dUMP + 5,10-Methylenetetrahydrofolate <=> Dihydrofolate + dTMP (R02101, EC 2.1.1.45). Catalysed by thymidylate synthase: PUW59_05025.
(5) dTMP => dTDP. ATP + dTMP <=> ADP + dTDP (R02094, EC 2.7.4.9). Catalysed by dTMP kinase: tmk (PUW59_07655).
(6) dTDP <=> dTTP. ATP + dTDP <=> ADP + dTTP (R02093, EC 2.7.4.6). Catalysed by nucleoside-diphosphate kinase: ndk.

[Guanine ribonucleotide biosynthesis, IMP => GDP,GTP (module M00050, partly present)]
(1) IMP => Xanthosine 5'-phosphate. Reaction R01130.
(2) Xanthosine 5'-phosphate => GMP. ATP + Xanthosine 5'-phosphate + Ammonia <=> AMP + Diphosphate + GMP (R01230, EC 6.3.5.2). Catalysed by GMP synthase (glutamine-hydrolysing): guaA (PUW59_08320). Alternatively: ATP + Xanthosine 5'-phosphate + L-Glutamine + H2O <=> AMP + Diphosphate + GMP + L-Glutamate (R01231, EC 6.3.5.2). Catalysed by GMP synthase (glutamine-hydrolysing): guaA.
(3) GMP <=> GDP. ATP + GMP <=> ADP + GDP (R00332, EC 2.7.4.8). Catalysed by guanylate kinase: PUW59_01120, gmk (PUW59_05935).
(4) GDP <=> GTP. ATP + GDP <=> ADP + GTP (R00330, EC 2.7.4.6). Catalysed by nucleoside-diphosphate kinase: ndk.

[Deoxyribonucleotide biosynthesis, ADP/GDP/CDP/UDP => dATP/dGTP/dCTP/dUTP (module M00053, partly present)]
(1) ADP => dADP. Reaction R02017.
(2) dADP <=> dATP. ATP + dADP <=> ADP + dATP (R01137, EC 2.7.4.6). Catalysed by nucleoside-diphosphate kinase: ndk.
(3) New starting compound: GDP => dGDP. Reaction R02019.
(4) dGDP <=> dGTP. ATP + dGDP <=> ADP + dGTP (R01857, EC 2.7.4.6). Catalysed by nucleoside-diphosphate kinase: ndk.
(5) New starting compound: CDP => dCDP. Reaction R02024.
(6) dCDP <=> dCTP. ATP + dCDP <=> ADP + dCTP (R02326, EC 2.7.4.6). Catalysed by nucleoside-diphosphate kinase: ndk.
(7) New starting compound: UDP <=> dUDP. Reaction R02018.
(8) dUDP <=> dUTP. Reaction R02331 (ndk), as in step 2 of module M00938.

[Adenine ribonucleotide biosynthesis, IMP => ADP,ATP (module M00049, partly present)]
(1) IMP => N6-(1,2-Dicarboxyethyl)-AMP. Reaction R01135.
(2) N6-(1,2-Dicarboxyethyl)-AMP => AMP. N6-(1,2-Dicarboxyethyl)-AMP <=> Fumarate + AMP (R01083, EC 4.3.2.2). Catalysed by adenylosuccinate lyase: purB (PUW59_08785).
(3) AMP <=> ADP. ATP + AMP <=> 2 ADP (R00127, EC 2.7.4.3). Catalysed by adenylate kinase: PUW59_07925.
(4) ADP <=> ATP. ATP + NDP <=> ADP + Nucleoside triphosphate (R00331, EC 2.7.4.6). Catalysed by nucleoside-diphosphate kinase: ndk.

[Pyrimidine ribonucleotide biosynthesis, UMP => UDP/UTP,CDP/CTP (module M00052, partly present)]
(1) UMP <=> UDP. ATP + UMP <=> ADP + UDP (R00158, EC 2.7.4.22). Catalysed by uridylate kinase: pyrH (PUW59_05630).
(2) UDP <=> UTP. ATP + UDP <=> ADP + UTP (R00156, EC 2.7.4.6). Catalysed by nucleoside-diphosphate kinase: ndk.
(3) UTP => CTP. Reaction R00571 or R00573.
(4) CTP <=> CDP. ATP + CDP <=> ADP + CTP (R00570, EC 2.7.4.6). Catalysed by nucleoside-diphosphate kinase: ndk.

[Further reactions]
* Guanine => Xanthine. Guanine + H2O <=> Xanthine + Ammonia (R01676, EC 3.5.4.3). Catalysed by guanine deaminase: PUW59_07370.
* Adenine <=> AMP. AMP + Diphosphate <=> Adenine + 5-Phospho-alpha-D-ribose 1-diphosphate (R00190, EC 2.4.2.7). Catalysed by adenine phosphoribosyltransferase: PUW59_05520.
* Adenine => Hypoxanthine. Adenine + H2O <=> Hypoxanthine + Ammonia (R01244, EC 3.5.4.2). Catalysed by adenine deaminase: add (PUW59_07255).
* Hypoxanthine => IMP. IMP + Diphosphate <=> Hypoxanthine + 5-Phospho-alpha-D-ribose 1-diphosphate (R01132, EC 2.4.2.8). Catalysed by hypoxanthine phosphoribosyltransferase: hpt (PUW59_07080).
* GMP => IMP. IMP + Ammonia + NADP+ <=> GMP + NADPH + H+ (R01134, EC 1.7.1.7). Catalysed by GMP reductase: PUW59_08795.
* Deoxyguanosine => dGMP. ATP + Deoxyguanosine <=> ADP + dGMP (R01967, EC 2.7.1.113). Catalysed by deoxyguanosine kinase: PUW59_08985.
* Guanine => GMP. GMP + Diphosphate <=> Guanine + 5-Phospho-alpha-D-ribose 1-diphosphate (R01229, EC 2.4.2.8). Catalysed by hypoxanthine phosphoribosyltransferase: hpt.
* dGMP <=> dGDP. ATP + dGMP <=> ADP + dGDP (R02090, EC 2.7.4.8). Catalysed by guanylate kinase: PUW59_01120, gmk.
* Uracil => UMP. UMP + Diphosphate <=> Uracil + 5-Phospho-alpha-D-ribose 1-diphosphate (R00966, EC 2.4.2.9). Catalysed by uracil phosphoribosyltransferase: upp (PUW59_02990).
* Uridine => UMP. ATP + Uridine <=> ADP + UMP (R00964, EC 2.7.1.48). Catalysed by uridine kinase: udk (PUW59_07185).
* Uridine => UMP. GTP + Uridine <=> GDP + UMP (R00968, EC 2.7.1.48). Catalysed by uridine kinase: udk.
* Cytidine => CMP. ATP + Cytidine <=> ADP + CMP (R00513, EC 2.7.1.48). Catalysed by uridine kinase: udk.
* CMP <=> CDP. ATP + CMP <=> ADP + CDP (R00512, EC 2.7.4.25). Catalysed by CMP/dCMP kinase: cmk (PUW59_03605).
* Cytidine => CMP. GTP + Cytidine <=> GDP + CMP (R00517, EC 2.7.1.48). Catalysed by uridine kinase: udk.
* Cytidine => Uridine. Cytidine + H2O <=> Uridine + Ammonia (R01878, EC 3.5.4.5). Catalysed by cytidine deaminase: cdd (PUW59_04785).
* dCMP => dUMP. dCMP + H2O <=> dUMP + Ammonia (R01663, EC 3.5.4.12). Catalysed by dCMP deaminase: PUW59_08420.
* dUMP => dUDP. ATP + dUMP <=> ADP + dUDP (R02098, EC 2.7.4.9). Catalysed by dTMP kinase: tmk.
* Deoxyuridine => dUMP. ATP + Deoxyuridine <=> ADP + dUMP (R02099, EC 2.7.1.21). Catalysed by thymidine kinase: PUW59_02970.
* dCMP <=> dCDP. ATP + dCMP <=> ADP + dCDP (R01665, EC 2.7.4.25). Catalysed by CMP/dCMP kinase: cmk.
* Deoxycytidine => Deoxyuridine. Deoxycytidine + H2O <=> Deoxyuridine + Ammonia (R02485, EC 3.5.4.5). Catalysed by cytidine deaminase: cdd.
* Thymidine => dTMP. ATP + Thymidine <=> ADP + dTMP (R01567, EC 2.7.1.21). Catalysed by thymidine kinase: PUW59_02970.
* Xanthine => Xanthosine 5'-phosphate. Xanthosine 5'-phosphate + Diphosphate <=> Xanthine + 5-Phospho-alpha-D-ribose 1-diphosphate (R02142, EC 2.4.2.8). Catalysed by hypoxanthine phosphoribosyltransferase: hpt.
* ATP => dATP. ATP + Formate <=> dATP + CO2 + H2O (R11634, EC 1.1.98.6). Catalysed by ribonucleoside-triphosphate reductase (formate): nrdD (PUW59_08615).
* GTP => dGTP. GTP + Formate <=> dGTP + CO2 + H2O (R11633, EC 1.1.98.6). Catalysed by ribonucleoside-triphosphate reductase (formate): nrdD.
* UTP => dUTP. UTP + Formate <=> dUTP + CO2 + H2O (R11635, EC 1.1.98.6). Catalysed by ribonucleoside-triphosphate reductase (formate): nrdD.
* CTP => dCTP. CTP + Formate <=> dCTP + CO2 + H2O (R11636, EC 1.1.98.6). Catalysed by ribonucleoside-triphosphate reductase (formate): nrdD.
* XTP => Xanthosine 5'-phosphate. XTP + H2O <=> Xanthosine 5'-phosphate + Diphosphate (R02720, EC 3.6.1.66). Catalysed by XTP/dITP diphosphohydrolase: PUW59_01765.
* dIDP <=> dITP. ATP + dIDP <=> ADP + dITP (R03530, EC 2.7.4.6). Catalysed by nucleoside-diphosphate kinase: ndk.
* dITP => 2'-Deoxyinosine 5'-phosphate. dITP + H2O <=> 2'-Deoxyinosine 5'-phosphate + Diphosphate (R03531, EC 3.6.1.66). Catalysed by XTP/dITP diphosphohydrolase: PUW59_01765.
* IDP <=> ITP. ATP + IDP <=> ADP + ITP (R00722, EC 2.7.4.6). Catalysed by nucleoside-diphosphate kinase: ndk.
* dAMP <=> dADP. ATP + dAMP <=> ADP + dADP (R01547, EC 2.7.4.3). Catalysed by adenylate kinase: PUW59_07925.
* Deoxyadenosine => dAMP. ATP + Deoxyadenosine <=> ADP + dAMP (R02089, EC 2.7.1.76). Catalysed by deoxyadenosine kinase: PUW59_08980.
